Glycerophospholipid metabolism in an organism or community that the file does not name
Subsystem of M1_S149.asm1 (Gibbons-Lab/2023_cdiff_venturelli), a genome-scale metabolic model of an organism or community that the file does not name. It holds 32 reactions and 2 genes.
The model file names no subsystems; reactions are grouped by the subsystem or pathway that their identifiers have in BiGG, VMH, KEGG or MetaCyc, so a group may be only a fragment of its pathway.

1. 2-acyl-glycerophospho-ethanolamine acyltransferase (n-C12:0)
   2-Acyl-sn-glycero-3-phosphoethanolamine (n-C12:0) + ATP + Dodecanoate (n-C12:0) => AMP + Phosphatidylethanolamine (didodecanoyl, n-C12:0) + Diphosphate  (cytosol)

2. 2-acyl-glycerophospho-glycerol acyltransferase (n-C12:0)
   2-Acyl-sn-glycero-3-phosphoglycerol (n-C12:0) + ATP + Dodecanoate (n-C12:0) => AMP + Phosphatidylglycerol (didodecanoyl, n-C12:0) + Diphosphate  (cytosol)

3. 2-acyl-glycerophospho-glycerol acyltransferase (n-C14:0)
   2-Acyl-sn-glycero-3-phosphoglycerol (n-C14:0) + ATP + Tetradecanoate (n-C14:0) => AMP + Phosphatidylglycerol (ditetradecanoyl, n-C14:0) + Diphosphate  (cytosol)

4. 2-acyl-glycerophospho-glycerol acyltransferase (n-C14:1)
   2-Acyl-sn-glycero-3-phosphoglycerol (n-C14:1) + ATP + Tetradecenoate (n-C14:1) => AMP + Phosphatidylglycerol (ditetradec-7-enoyl, n-C14:1) + Diphosphate  (cytosol)

5. 2-acyl-glycerophospho-glycerol acyltransferase (n-C16:0)
   2-Acyl-sn-glycero-3-phosphoglycerol (n-C16:0) + ATP + Hexadecanoate (n-C16:0) => AMP + Phosphatidylglycerol (dihexadecanoyl, n-C16:0) + Diphosphate  (cytosol)

6. 2-acyl-glycerophospho-glycerol acyltransferase (n-C16:1)
   2-Acyl-sn-glycero-3-phosphoglycerol (n-C16:1) + ATP + Hexadecenoate (n-C16:1) => AMP + Phosphatidylglycerol (dihexadec-9-enoyl, n-C16:1) + Diphosphate  (cytosol)

7. 2-acyl-glycerophospho-glycerol acyltransferase (n-C18:0)
   2-Acyl-sn-glycero-3-phosphoglycerol (n-C18:0) + ATP + Octadecanoate (n-C18:0) => AMP + Phosphatidylglycerol (dioctadecanoyl, n-C18:0) + Diphosphate  (cytosol)

8. 2-acyl-glycerophospho-glycerol acyltransferase (n-C18:1)
   2-Acyl-sn-glycero-3-phosphoglycerol (n-C18:1) + ATP + Octadecenoate (n-C18:1) => AMP + Phosphatidylglycerol (dioctadec-11-enoyl, n-C18:1) + Diphosphate  (cytosol)

9. Diacylglycerol kinase (n-C12:0)
   1,2-Diacyl-sn-glycerol (didodecanoyl, n-C12:0) + ATP => ADP + H+ + 1,2-didodecanoyl-sn-glycerol 3-phosphate  (cytosol)

10. CDP-diacylglycerol synthetase (n-C12:0), EC 2.7.7.41
   CTP + H+ + 1,2-didodecanoyl-sn-glycerol 3-phosphate => CDP-1,2-didodecanoylglycerol + Diphosphate  (cytosol)
   Genes: M1_S149_k141_26_86

11. CDP-Diacylglycerol pyrophostatase (n-C12:0), EC 3.6.1.26
   CDP-1,2-didodecanoylglycerol + H2O => CMP + 2 H+ + 1,2-didodecanoyl-sn-glycerol 3-phosphate  (cytosol)

12. Diacylglycerol kinase (n-C14:1)
   1,2-Diacyl-sn-glycerol (ditetradec-7-enoyl, n-C14:1) + ATP => ADP + H+ + 1,2-ditetradec-7-enoyl-sn-glycerol 3-phosphate  (cytosol)

13. Glycerophosphodiester phosphodiesterase (Glycerophosphoethanolamine), EC 3.1.4.2, 3.1.4.46
   Sn-Glycero-3-phosphoethanolamine + H2O => Ethanolamine + Glycerol 3-phosphate + H+  (cytosol)
   Genes: M1_S149_k141_92_85

14. Glycerophosphodiester phosphodiesterase (Glycerophosphoglycerol), EC 3.1.4.46
   Glycerophosphoglycerol + H2O => Glycerol 3-phosphate + Glycerol + H+  (cytosol)
   Genes: M1_S149_k141_92_85

15. Phosphatidate phosphatase (periplasmic, n-C12:0)
   H2O + 1,2-didodecanoyl-sn-glycerol 3-phosphate => 1,2-Diacyl-sn-glycerol (didodecanoyl, n-C12:0) + Phosphate  (periplasm)

16. Phosphatidate phosphatase (periplasmic, n-C14:1)
   H2O + 1,2-ditetradec-7-enoyl-sn-glycerol 3-phosphate => 1,2-Diacyl-sn-glycerol (ditetradec-7-enoyl, n-C14:1) + Phosphate  (periplasm)

17. Phospholipase A1 (phosphatidylethanolamine, n-C12:0) (periplasm)
   H2O + Phosphatidylethanolamine (didodecanoyl, n-C12:0) => 2-Acyl-sn-glycero-3-phosphoethanolamine (n-C12:0) + Dodecanoate (n-C12:0) + H+  (periplasm)

18. Phospholipase A1 (phosphatidylglycerol, n-C12:0) (periplasm)
   H2O + Phosphatidylglycerol (didodecanoyl, n-C12:0) => 2-Acyl-sn-glycero-3-phosphoglycerol (n-C12:0) + Dodecanoate (n-C12:0) + H+  (periplasm)

19. Phospholipase A1 (phosphatidylglycerol, n-C14:0) (periplasm)
   H2O + Phosphatidylglycerol (ditetradecanoyl, n-C14:0) => 2-Acyl-sn-glycero-3-phosphoglycerol (n-C14:0) + H+ + Tetradecanoate (n-C14:0)  (periplasm)

20. Phospholipase A1 (phosphatidylglycerol, n-C14:1) (periplasm)
   H2O + Phosphatidylglycerol (ditetradec-7-enoyl, n-C14:1) => 2-Acyl-sn-glycero-3-phosphoglycerol (n-C14:1) + H+ + Tetradecenoate (n-C14:1)  (periplasm)

21. Phospholipase A1 (phosphatidylglycerol, n-C16:0) (periplasm)
   H2O + Phosphatidylglycerol (dihexadecanoyl, n-C16:0) => 2-Acyl-sn-glycero-3-phosphoglycerol (n-C16:0) + H+ + Hexadecanoate (n-C16:0)  (periplasm)

22. Phospholipase A1 (phosphatidylglycerol, n-C16:1) (periplasm)
   H2O + Phosphatidylglycerol (dihexadec-9-enoyl, n-C16:1) => 2-Acyl-sn-glycero-3-phosphoglycerol (n-C16:1) + H+ + Hexadecenoate (n-C16:1)  (periplasm)

23. Phospholipase A1 (phosphatidylglycerol, n-C18:0) (periplasm)
   H2O + Phosphatidylglycerol (dioctadecanoyl, n-C18:0) => 2-Acyl-sn-glycero-3-phosphoglycerol (n-C18:0) + H+ + Octadecanoate (n-C18:0)  (periplasm)

24. Phospholipase A1 (phosphatidylglycerol, n-C18:1) (periplasm)
   H2O + Phosphatidylglycerol (dioctadec-11-enoyl, n-C18:1) => 2-Acyl-sn-glycero-3-phosphoglycerol (n-C18:1) + H+ + Octadecenoate (n-C18:1)  (periplasm)

25. CDP-Diacylglycerol pyrophostatase (n-C14:0), EC 3.6.1.26
   CDP-1,2-ditetradecanoylglycerol + H2O => CMP + 2 H+ + 1,2-ditetradecanoyl-sn-glycerol 3-phosphate  (cytosol)

26. CDP-diacylglycerol synthetase (n-C14:0), EC 2.7.7.41
   CTP + H+ + 1,2-ditetradecanoyl-sn-glycerol 3-phosphate => CDP-1,2-ditetradecanoylglycerol + Diphosphate  (cytosol)
   Genes: M1_S149_k141_26_86

27. CDP-Diacylglycerol pyrophostatase (n-C16:0), EC 3.6.1.26
   CDP-1,2-dihexadecanoylglycerol + H2O => CMP + 2 H+ + 1,2-dihexadecanoyl-sn-glycerol 3-phosphate  (cytosol)

28. CDP-diacylglycerol synthetase (n-C16:0), EC 2.7.7.41
   CTP + H+ + 1,2-dihexadecanoyl-sn-glycerol 3-phosphate => CDP-1,2-dihexadecanoylglycerol + Diphosphate  (cytosol)
   Genes: M1_S149_k141_26_86

29. CDP-Diacylglycerol pyrophostatase (n-C18:0), EC 3.6.1.26
   CDP-1,2-dioctadecanoylglycerol + H2O => CMP + 2 H+ + 1,2-dioctadecanoyl-sn-glycerol 3-phosphate  (cytosol)

30. CDP-diacylglycerol synthetase (n-C18:0), EC 2.7.7.41
   CTP + H+ + 1,2-dioctadecanoyl-sn-glycerol 3-phosphate => CDP-1,2-dioctadecanoylglycerol + Diphosphate  (cytosol)
   Genes: M1_S149_k141_26_86

31. CDP-Diacylglycerol pyrophostatase (n-C18:1), EC 3.6.1.26
   CDP-1,2-dioctadec-11-enoylglycerol + H2O => CMP + 2 H+ + 1,2-dioctadec-11-enoyl-sn-glycerol 3-phosphate  (cytosol)

32. CDP-diacylglycerol synthetase (n-C18:1), EC 2.7.7.41
   CTP + H+ + 1,2-dioctadec-11-enoyl-sn-glycerol 3-phosphate => CDP-1,2-dioctadec-11-enoylglycerol + Diphosphate  (cytosol)
   Genes: M1_S149_k141_26_86